Aminoacyl-tRNA biosynthesis - Staphylococcus aureus subsp. aureus Mu3 (MRSA/hetero-VISA)
KEGG pathway saw00970
Organism: Staphylococcus aureus subsp. aureus Mu3 (MRSA/hetero-VISA) (Prokaryotes > Bacteria > Bacilli > Staphylococcus)
Genes are placed on KEGG's reference pathway by orthology. The organism may not use every step.
Class: Genetic Information Processing > Translation

Reactions:
- L-Tyrosine => L-Tyrosyl-tRNA(Tyr). ATP + L-Tyrosine + tRNA(Tyr) <=> AMP + Diphosphate + L-Tyrosyl-tRNA(Tyr) (R02918, EC 6.1.1.1). Catalysed by tyrosyl-tRNA synthetase: tyrS (SAHV_1715).
- L-Alanine => L-Alanyl-tRNA. ATP + L-Alanine + tRNA(Ala) <=> AMP + Diphosphate + L-Alanyl-tRNA (R03038, EC 6.1.1.7). Catalysed by alanyl-tRNA synthetase: alaS (SAHV_1605).
- L-Arginine => L-Arginyl-tRNA(Arg). ATP + L-Arginine + tRNA(Arg) <=> AMP + Diphosphate + L-Arginyl-tRNA(Arg) (R03646, EC 6.1.1.19). Catalysed by arginyl-tRNA synthetase: argS (SAHV_0605).
- L-Asparagine => L-Asparaginyl-tRNA(Asn). ATP + L-Asparagine + tRNA(Asn) <=> AMP + Diphosphate + L-Asparaginyl-tRNA(Asn) (R03648, EC 6.1.1.22). Catalysed by asparaginyl-tRNA synthetase: asnS (SAHV_1442).
- L-Asparaginyl-tRNA(Asn) => L-Aspartyl-tRNA(Asn). L-Asparaginyl-tRNA(Asn) + L-Glutamate + Orthophosphate + ADP <=> L-Aspartyl-tRNA(Asn) + L-Glutamine + ATP + H2O (R04212, EC 6.3.5.6). Catalysed by aspartyl-tRNA(Asn)/glutamyl-tRNA(Gln) amidotransferase subunit A: SAHV_1885; aspartyl-tRNA(Asn)/glutamyl-tRNA(Gln) amidotransferase subunit B: SAHV_1884; aspartyl-tRNA(Asn)/glutamyl-tRNA(Gln) amidotransferase subunit C: SAHV_1886.
- L-Cysteine => L-Cysteinyl-tRNA(Cys). ATP + L-Cysteine + tRNA(Cys) <=> AMP + Diphosphate + L-Cysteinyl-tRNA(Cys) (R03650, EC 6.1.1.16). Catalysed by cysteinyl-tRNA synthetase: cysS (SAHV_0527).
- L-Glutamate => L-Glutamyl-tRNA(Gln). ATP + L-Glutamate + tRNA(Gln) <=> AMP + Diphosphate + L-Glutamyl-tRNA(Gln) (R03651, EC 6.1.1.24). Catalysed by nondiscriminating glutamyl-tRNA synthetase: gltX (SAHV_0525).
- Glutaminyl-tRNA => L-Glutamyl-tRNA(Gln). Glutaminyl-tRNA + L-Glutamate + Orthophosphate + ADP <=> L-Glutamyl-tRNA(Gln) + L-Glutamine + ATP + H2O (R03905, EC 6.3.5.7). Catalysed by aspartyl-tRNA(Asn)/glutamyl-tRNA(Gln) amidotransferase subunit A: SAHV_1885; aspartyl-tRNA(Asn)/glutamyl-tRNA(Gln) amidotransferase subunit B: SAHV_1884; aspartyl-tRNA(Asn)/glutamyl-tRNA(Gln) amidotransferase subunit C: SAHV_1886.
- Glycine => Glycyl-tRNA(Gly). ATP + Glycine + tRNA(Gly) <=> AMP + Diphosphate + Glycyl-tRNA(Gly) (R03654, EC 6.1.1.14). Catalysed by glycyl-tRNA synthetase: glyS (SAHV_1552).
- L-Histidine => L-Histidyl-tRNA(His). ATP + L-Histidine + tRNA(His) <=> AMP + Diphosphate + L-Histidyl-tRNA(His) (R03655, EC 6.1.1.21). Catalysed by histidyl-tRNA synthetase: hisS (SAHV_1618).
- L-Isoleucine => L-Isoleucyl-tRNA(Ile). ATP + L-Isoleucine + tRNA(Ile) <=> AMP + Diphosphate + L-Isoleucyl-tRNA(Ile) (R03656, EC 6.1.1.5). Catalysed by isoleucyl-tRNA synthetase: ileS (SAHV_1183).
- L-Leucine => L-Leucyl-tRNA. ATP + L-Leucine + tRNA(Leu) <=> AMP + Diphosphate + L-Leucyl-tRNA (R03657, EC 6.1.1.4). Catalysed by leucyl-tRNA synthetase: leuS (SAHV_1746).
- L-Lysine => L-Lysyl-tRNA. ATP + L-Lysine + tRNA(Lys) <=> AMP + Diphosphate + L-Lysyl-tRNA (R03658, EC 6.1.1.6). Catalysed by lysyl-tRNA synthetase, class II: lysS (SAHV_0514).
- L-Methionine => L-Methionyl-tRNA. ATP + L-Methionine + tRNA(Met) <=> AMP + Diphosphate + L-Methionyl-tRNA (R03659, EC 6.1.1.10). Catalysed by methionyl-tRNA synthetase: metS (SAHV_0487).
- L-Methionyl-tRNA + 10-Formyltetrahydrofolate <=> Tetrahydrofolate + N-Formylmethionyl-tRNA (R03940, EC 2.1.2.9). Catalysed by methionyl-tRNA formyltransferase: SAHV_1206.
- L-Phenylalanine => L-Phenylalanyl-tRNA(Phe). ATP + L-Phenylalanine + tRNA(Phe) <=> AMP + Diphosphate + L-Phenylalanyl-tRNA(Phe) (R03660, EC 6.1.1.20). Catalysed by phenylalanyl-tRNA synthetase alpha chain: pheS (SAHV_1129); phenylalanyl-tRNA synthetase beta chain: pheT (SAHV_1130).
- L-Proline => L-Prolyl-tRNA(Pro). ATP + L-Proline + tRNA(Pro) <=> AMP + Diphosphate + L-Prolyl-tRNA(Pro) (R03661, EC 6.1.1.15). Catalysed by prolyl-tRNA synthetase: proS (SAHV_1253).
- L-Serine => L-Seryl-tRNA(Ser). ATP + L-Serine + tRNA(Ser) <=> AMP + Diphosphate + L-Seryl-tRNA(Ser) (R03662, EC 6.1.1.11). Catalysed by seryl-tRNA synthetase: serS (SAHV_0009).
- L-Threonine => L-Threonyl-tRNA(Thr). ATP + L-Threonine + tRNA(Thr) <=> AMP + Diphosphate + L-Threonyl-tRNA(Thr) (R03663, EC 6.1.1.3). Catalysed by threonyl-tRNA synthetase: thrS (SAHV_1669).
- L-Tryptophan => L-Tryptophanyl-tRNA(Trp). ATP + L-Tryptophan + tRNA(Trp) <=> AMP + Diphosphate + L-Tryptophanyl-tRNA(Trp) (R03664, EC 6.1.1.2). Catalysed by tryptophanyl-tRNA synthetase: trpS (SAHV_0991).
- L-Valine => L-Valyl-tRNA(Val). ATP + L-Valine + tRNA(Val) <=> AMP + Diphosphate + L-Valyl-tRNA(Val) (R03665, EC 6.1.1.9). Catalysed by valyl-tRNA synthetase: valS (SAHV_1650).
- L-Aspartate => L-Aspartyl-tRNA(Asp). tRNA(Asp) + L-Aspartate + ATP <=> L-Aspartyl-tRNA(Asp) + Diphosphate + AMP (R05577, EC 6.1.1.12). Catalysed by aspartyl-tRNA synthetase: aspS (SAHV_1617).
- L-Glutamate => L-Glutamyl-tRNA(Glu). tRNA(Glu) + L-Glutamate + ATP <=> L-Glutamyl-tRNA(Glu) + Diphosphate + AMP (R05578, EC 6.1.1.24). Catalysed by nondiscriminating glutamyl-tRNA synthetase: gltX.
- L-Serine => L-Seryl-tRNA(Sec). ATP + L-Serine + tRNA(Sec) <=> AMP + Diphosphate + L-Seryl-tRNA(Sec) (R08218, EC 6.1.1.11). Catalysed by seryl-tRNA synthetase: serS.

Other genes on the map:
- SAHV_t0011: tRNA-Ala [K14218]
- SAHV_t0052: tRNA-Ala [K14218]
- SAHV_t0043: tRNA-Ala [K14218]
- SAHV_t0016: tRNA-Arg [K14219]
- SAHV_t0013: tRNA-Arg [K14219]
- SAHV_t0009: tRNA-Arg [K14219]
- SAHV_t0045: tRNA-Arg [K14219]
- SAHV_t0015: tRNA-Asn [K14220]
- SAHV_t0061: tRNA-Asn [K14220]
- SAHV_t0019: tRNA-Asn [K14220]
- SAHV_t0023: tRNA-Asp [K14221]
- SAHV_t0039: tRNA-Asp [K14221]
- SAHV_t0036: tRNA-Asp [K14221]
- SAHV_t0002: tRNA-Asp [K14221]
- SAHV_t0029: tRNA-Cys [K14222]
- SAHV_t0057: tRNA-Gln [K14223]
- SAHV_t0030: tRNA-Gln [K14223]
- SAHV_t0001: tRNA-Glu [K14224]
- SAHV_t0060: tRNA-Glu [K14224]
- SAHV_t0018: tRNA-Glu [K14224]
- SAHV_t0007: tRNA-Gly [K14225]
- SAHV_t0047: tRNA-Gly [K14225]
- SAHV_t0026: tRNA-Gly [K14225]
- SAHV_t0028: tRNA-Gly [K14225]
- SAHV_t0027: tRNA-Gly [K14225]
- SAHV_t0020: tRNA-Gly [K14225]
- SAHV_t0054: tRNA-Gly [K14225]
- SAHV_t0021: tRNA-His [K14226]
- SAHV_t0031: tRNA-His [K14226]
- SAHV_t0012: tRNA-Ile [K14227]
- SAHV_t0053: tRNA-Ile [K14227]
- SAHV_t0025: tRNA-Leu [K14228]
- SAHV_t0046: tRNA-Leu [K14228]
- SAHV_t0008: tRNA-Leu [K14228]
- SAHV_t0048: tRNA-Leu [K14228]
- SAHV_t0055: tRNA-Leu [K14228]
- SAHV_t0049: tRNA-Lys [K14229]
- SAHV_t0056: tRNA-Lys [K14229]
- SAHV_t0006: tRNA-Lys [K14229]
- SAHV_t0042: tRNA-Met [K14230]
- SAHV_t0024: tRNA-Met [K14230]
- SAHV_t0037: tRNA-Met [K14230]
- SAHV_t0041: tRNA-Met [K14230]
- SAHV_t0022: tRNA-Phe [K14231]
- SAHV_t0035: tRNA-Phe [K14231]
- SAHV_t0010: tRNA-Pro [K14232]
- SAHV_t0044: tRNA-Pro [K14232]
- SAHV_t0003: tRNA-Ser [K14233]
- SAHV_t0040: tRNA-Ser [K14233]
- SAHV_t0038: tRNA-Ser [K14233]
- SAHV_t0014: tRNA-Ser [K14233]
- SAHV_t0017: tRNA-Ser [K14233]
- SAHV_t0005: tRNA-Thr [K14234]
- SAHV_t0050: tRNA-Thr [K14234]
- SAHV_t0034: tRNA-Thr [K14234]
- SAHV_t0032: tRNA-Trp [K14235]
- SAHV_t0058: tRNA-Tyr [K14236]
- SAHV_t0033: tRNA-Tyr [K14236]
- SAHV_t0004: tRNA-Val [K14237]
- SAHV_t0059: tRNA-Val [K14237]
- SAHV_t0051: tRNA-Val [K14237]
